# Biosynthesis of secondary metabolites - Burkholderia mallei SAVP1 (part 1 of 3)
KEGG pathway bmv01110
Organism: Burkholderia mallei SAVP1 (Prokaryotes > Bacteria > Betaproteobacteria > Burkholderia)
Derived from the reference map by orthology, which does not show that the pathway is active here.
Class: Pathway map

Valine/isoleucine biosynthesis, pyruvate => valine / 2-oxobutanoate => isoleucine (module M00019, complete in this genome)
1) Pyruvate <=> (S)-2-Acetolactate. (S)-2-Acetolactate + CO2 <=> 2 Pyruvate (R00226, EC 2.2.1.6). Catalysed by acetolactate synthase I/II/III large subunit: BMASAVP1_0313, BMASAVP1_1390, ilvB (BMASAVP1_A1113), BMASAVP1_A3316; acetolactate synthase I/III small subunit: ilvN (BMASAVP1_A1114).
2) (S)-2-Acetolactate <=> 3-Hydroxy-3-methyl-2-oxobutanoic acid (R05071, EC 1.1.1.86). Catalysed by ketol-acid reductoisomerase: ilvC (BMASAVP1_A1115).
3) 3-Hydroxy-3-methyl-2-oxobutanoic acid <=> (R)-2,3-Dihydroxy-3-methylbutanoate. (R)-2,3-Dihydroxy-3-methylbutanoate + NADP+ <=> 3-Hydroxy-3-methyl-2-oxobutanoic acid + NADPH + H+ (R04440, EC 1.1.1.86). Catalysed by ketol-acid reductoisomerase: ilvC.
Alternative to steps 2-3: (S)-2-Acetolactate => (R)-2,3-Dihydroxy-3-methylbutanoate. (R)-2,3-Dihydroxy-3-methylbutanoate + NADP+ <=> (S)-2-Acetolactate + NADPH + H+ (R04439, EC 1.1.1.86). Catalysed by ketol-acid reductoisomerase: ilvC.
4) (R)-2,3-Dihydroxy-3-methylbutanoate <=> 3-Methyl-2-oxobutanoic acid. (R)-2,3-Dihydroxy-3-methylbutanoate <=> 3-Methyl-2-oxobutanoic acid + H2O (R04441, EC 4.2.1.9). Catalysed by dihydroxy-acid dehydratase: ilvD (BMASAVP1_A2334).
5) 3-Methyl-2-oxobutanoic acid <=> L-Valine. L-Valine + 2-Oxoglutarate <=> 3-Methyl-2-oxobutanoic acid + L-Glutamate (R01214, EC 2.6.1.42). Catalysed by branched-chain amino acid aminotransferase: ilvE (BMASAVP1_A0588).
6) New starting compound: 2-Oxobutanoate <=> (S)-2-Aceto-2-hydroxybutanoate. Pyruvate + 2-Oxobutanoate <=> (S)-2-Aceto-2-hydroxybutanoate + CO2 (R08648, EC 2.2.1.6). Catalysed by acetolactate synthase I/II/III large subunit: BMASAVP1_0313, BMASAVP1_1390, ilvB, BMASAVP1_A3316; acetolactate synthase I/III small subunit: ilvN.
7) (S)-2-Aceto-2-hydroxybutanoate <=> (R)-3-Hydroxy-3-methyl-2-oxopentanoate (R05069, EC 1.1.1.86). Catalysed by ketol-acid reductoisomerase: ilvC.
8) (R)-3-Hydroxy-3-methyl-2-oxopentanoate <=> (R)-2,3-Dihydroxy-3-methylpentanoate. (R)-2,3-Dihydroxy-3-methylpentanoate + NADP+ <=> (R)-3-Hydroxy-3-methyl-2-oxopentanoate + NADPH + H+ (R05068, EC 1.1.1.86). Catalysed by ketol-acid reductoisomerase: ilvC.
9) (R)-2,3-Dihydroxy-3-methylpentanoate <=> (S)-3-Methyl-2-oxopentanoic acid. (R)-2,3-Dihydroxy-3-methylpentanoate <=> (S)-3-Methyl-2-oxopentanoic acid + H2O (R05070, EC 4.2.1.9). Catalysed by dihydroxy-acid dehydratase: ilvD.
10) (S)-3-Methyl-2-oxopentanoic acid <=> L-Isoleucine. L-Isoleucine + 2-Oxoglutarate <=> (S)-3-Methyl-2-oxopentanoic acid + L-Glutamate (R02199, EC 2.6.1.42). Catalysed by branched-chain amino acid aminotransferase: ilvE.

Heme biosynthesis, plants and bacteria, glutamate => heme (module M00121, complete in this genome)
1) L-Glutamate <=> L-Glutamyl-tRNA(Glu). tRNA(Glu) + L-Glutamate + ATP <=> L-Glutamyl-tRNA(Glu) + Diphosphate + AMP (R05578, EC 6.1.1.17). Catalysed by glutamyl-tRNA synthetase: gltX (BMASAVP1_A2103).
2) L-Glutamyl-tRNA(Glu) <=> (S)-4-Amino-5-oxopentanoate. L-Glutamyl-tRNA(Glu) + NADPH + H+ <=> (S)-4-Amino-5-oxopentanoate + tRNA(Glu) + NADP+ (R04109, EC 1.2.1.70). Catalysed by glutamyl-tRNA reductase: hemA (BMASAVP1_0675).
3) (S)-4-Amino-5-oxopentanoate <=> 5-Aminolevulinate. 5-Aminolevulinate <=> (S)-4-Amino-5-oxopentanoate (R02272, EC 5.4.3.8). Catalysed by glutamate-1-semialdehyde 2,1-aminomutase: BMASAVP1_0985, hemL (BMASAVP1_A0768).
4) 5-Aminolevulinate <=> Porphobilinogen. 2 5-Aminolevulinate <=> Porphobilinogen + 2 H2O (R00036, EC 4.2.1.24). Catalysed by porphobilinogen synthase: hemB (BMASAVP1_A3139).
5) Porphobilinogen <=> Hydroxymethylbilane. 4 Porphobilinogen + H2O <=> Hydroxymethylbilane + 4 Ammonia (R00084, EC 2.5.1.61). Catalysed by hydroxymethylbilane synthase: hemC (BMASAVP1_A2284).
6) Hydroxymethylbilane <=> Uroporphyrinogen III. Hydroxymethylbilane <=> Uroporphyrinogen III + H2O (R03165, EC 4.2.1.75). Catalysed by uroporphyrinogen III methyltransferase / synthase: BMASAVP1_A2283.
7) Uroporphyrinogen III <=> Coproporphyrinogen III. Uroporphyrinogen III <=> Coproporphyrinogen III + 4 CO2 (R03197, EC 4.1.1.37). Catalysed by uroporphyrinogen decarboxylase: hemE (BMASAVP1_A3349).
8) Coproporphyrinogen III <=> Protoporphyrinogen IX. Coproporphyrinogen III + Oxygen <=> Protoporphyrinogen IX + 2 CO2 + 2 H2O (R03220, EC 1.3.3.3). Catalysed by coproporphyrinogen III oxidase: hemF (BMASAVP1_A1073). Alternatively: Coproporphyrinogen III + 2 S-Adenosyl-L-methionine <=> Protoporphyrinogen IX + 2 CO2 + 2 L-Methionine + 2 5'-Deoxyadenosine (R06895, EC 1.3.98.3). Catalysed by oxygen-independent coproporphyrinogen III oxidase: hemN-2 (BMASAVP1_A0738), hemN-1 (BMASAVP1_A2394).
9) Protoporphyrinogen IX => Protoporphyrin. Protoporphyrinogen IX + 3 Acceptor <=> Protoporphyrin + 3 Reduced acceptor (R12605, EC 1.3.99.-). Catalysed by protoporphyrinogen IX oxidase: BMASAVP1_A0366.
10) Protoporphyrin <=> Heme. Protoporphyrin + Fe2+ <=> Heme + 2 H+ (R00310, EC 4.98.1.1). Catalysed by protoporphyrin/coproporphyrin ferrochelatase: hemH (BMASAVP1_A0495).

Histidine biosynthesis, PRPP => histidine (module M00026, complete in this genome)
1) 5-Phospho-alpha-D-ribose 1-diphosphate <=> 1-(5-Phospho-D-ribosyl)-ATP. 1-(5-Phospho-D-ribosyl)-ATP + Diphosphate <=> ATP + 5-Phospho-alpha-D-ribose 1-diphosphate (R01071, EC 2.4.2.17). Catalysed by ATP phosphoribosyltransferase: hisG (BMASAVP1_A3238); ATP phosphoribosyltransferase regulatory subunit: hisZ (BMASAVP1_A1824).
2) 1-(5-Phospho-D-ribosyl)-ATP <=> Phosphoribosyl-AMP. 1-(5-Phospho-D-ribosyl)-ATP + H2O <=> Phosphoribosyl-AMP + Diphosphate (R04035, EC 3.6.1.31). Catalysed by phosphoribosyl-ATP pyrophosphohydrolase: hisE (BMASAVP1_A3247).
3) Phosphoribosyl-AMP <=> 5-(5-Phospho-D-ribosylaminoformimino)-1-(5-phosphoribosyl)-imidazole-4-carboxamide. Phosphoribosyl-AMP + H2O <=> 5-(5-Phospho-D-ribosylaminoformimino)-1-(5-phosphoribosyl)-imidazole-4-carboxamide (R04037, EC 3.5.4.19). Catalysed by phosphoribosyl-AMP cyclohydrolase: hisI (BMASAVP1_A3246).
4) 5-(5-Phospho-D-ribosylaminoformimino)-1-(5-phosphoribosyl)-imidazole-4-carboxamide <=> N-(5'-Phospho-D-1'-ribulosylformimino)-5-amino-1-(5''-phospho-D-ribosyl)-4-imidazolecarboxamide (R04640, EC 5.3.1.16). Catalysed by phosphoribosylformimino-5-aminoimidazole carboxamide ribotide isomerase: hisA (BMASAVP1_A3244).
5) N-(5'-Phospho-D-1'-ribulosylformimino)-5-amino-1-(5''-phospho-D-ribosyl)-4-imidazolecarboxamide <=> D-erythro-1-(Imidazol-4-yl)glycerol 3-phosphate. N-(5'-Phospho-D-1'-ribulosylformimino)-5-amino-1-(5''-phospho-D-ribosyl)-4-imidazolecarboxamide + L-Glutamine <=> D-erythro-1-(Imidazol-4-yl)glycerol 3-phosphate + 1-(5'-Phosphoribosyl)-5-amino-4-imidazolecarboxamide + L-Glutamate (R04558, EC 4.3.2.10). Catalysed by imidazole glycerol-phosphate synthase subunit HisF: hisF (BMASAVP1_A3245); imidazole glycerol-phosphate synthase subunit HisH: hisH (BMASAVP1_A3243).
6) D-erythro-1-(Imidazol-4-yl)glycerol 3-phosphate <=> 3-(Imidazol-4-yl)-2-oxopropyl phosphate. D-erythro-1-(Imidazol-4-yl)glycerol 3-phosphate <=> 3-(Imidazol-4-yl)-2-oxopropyl phosphate + H2O (R03457, EC 4.2.1.19). Catalysed by imidazoleglycerol-phosphate dehydratase: hisB (BMASAVP1_A3241).
7) 3-(Imidazol-4-yl)-2-oxopropyl phosphate <=> L-Histidinol phosphate. L-Histidinol phosphate + 2-Oxoglutarate <=> 3-(Imidazol-4-yl)-2-oxopropyl phosphate + L-Glutamate (R03243, EC 2.6.1.9). Catalysed by histidinol-phosphate aminotransferase: hisC-2 (BMASAVP1_A0091), BMASAVP1_A1561, hisC-1 (BMASAVP1_A3240).
8) L-Histidinol phosphate <=> L-Histidinol. Reaction R03013. No gene is listed for this step.
9) L-Histidinol <=> L-Histidinal. L-Histidinol + NAD+ <=> L-Histidinal + NADH + H+ (R03012, EC 1.1.1.23). Catalysed by histidinol dehydrogenase: hisD (BMASAVP1_A3239).
10) L-Histidinal <=> L-Histidine. L-Histidinal + H2O + NAD+ <=> L-Histidine + NADH + H+ (R01163, EC 1.1.1.23). Catalysed by histidinol dehydrogenase: hisD.

Ubiquinone biosynthesis, prokaryotes, chorismate (+ polyprenyl-PP) => ubiquinol (module M00117, complete in this genome)
1) Chorismate <=> 4-Hydroxybenzoate. 4-Hydroxybenzoate + Pyruvate <=> Chorismate (R01302, EC 4.1.3.40). Catalysed by chorismate lyase: BMASAVP1_1583, BMASAVP1_A1006.
2) 4-Hydroxybenzoate + all-trans-Polyprenyl diphosphate <=> 4-Hydroxy-3-polyprenylbenzoate. all-trans-Polyprenyl diphosphate + 4-Hydroxybenzoate <=> 4-Hydroxy-3-polyprenylbenzoate + Diphosphate (R05000, EC 2.5.1.39). Catalysed by 4-hydroxybenzoate polyprenyltransferase: ubiA (BMASAVP1_A0312).
3) 4-Hydroxy-3-polyprenylbenzoate <=> 2-Polyprenylphenol. 2-Polyprenylphenol + CO2 <=> 4-Hydroxy-3-polyprenylbenzoate (R04985, EC 4.1.1.98). Catalysed by 4-hydroxy-3-polyprenylbenzoate decarboxylase: ubiD (BMASAVP1_A0758); flavin prenyltransferase: ubiX (BMASAVP1_0679).
4) 2-Polyprenylphenol <=> 2-Polyprenyl-6-hydroxyphenol. 2-Polyprenylphenol + NADPH + H+ + Oxygen <=> 2-Polyprenyl-6-hydroxyphenol + NADP+ + H2O (R08768, EC 1.14.13.240). Catalysed by 2-polyprenylphenol 6-hydroxylase: BMASAVP1_0653.
5) 2-Polyprenyl-6-hydroxyphenol <=> 2-Polyprenyl-6-methoxyphenol. 2-Polyprenyl-6-hydroxyphenol + S-Adenosyl-L-methionine <=> 2-Polyprenyl-6-methoxyphenol + S-Adenosyl-L-homocysteine (R08769, EC 2.1.1.222). Catalysed by 2-polyprenyl-6-hydroxyphenyl methylase / 3-demethylubiquinone-9 3-methyltransferase: ubiG (BMASAVP1_A2582).
6) 2-Polyprenyl-6-methoxyphenol <=> 2-Methoxy-6-all-trans-polyprenyl-1,4-benzoquinol. 2-Polyprenyl-6-methoxyphenol + Oxygen <=> 2-Methoxy-6-all-trans-polyprenyl-1,4-benzoquinol + H2O (R12658, EC 1.14.13.-). Catalysed by 2-octaprenyl-6-methoxyphenol hydroxylase: ubiH (BMASAVP1_A0273).
7) 2-Methoxy-6-all-trans-polyprenyl-1,4-benzoquinol <=> 5-Methoxy-2-methyl-3-(all-trans-polyprenyl)benzene-1,4-diol. S-Adenosyl-L-methionine + 2-Methoxy-6-all-trans-polyprenyl-1,4-benzoquinol <=> S-Adenosyl-L-homocysteine + 5-Methoxy-2-methyl-3-(all-trans-polyprenyl)benzene-1,4-diol (R09737, EC 2.1.1.201). Catalysed by demethylmenaquinone methyltransferase / 2-methoxy-6-polyprenyl-1,4-benzoquinol methylase: ubiE (BMASAVP1_A2760).
8) 5-Methoxy-2-methyl-3-(all-trans-polyprenyl)benzene-1,4-diol <=> 3-Demethylubiquinol. 5-Methoxy-2-methyl-3-(all-trans-polyprenyl)benzene-1,4-diol + Reduced acceptor + Oxygen <=> 3-Demethylubiquinol + Acceptor + H2O (R12067, EC 1.14.99.60). Catalysed by 3-demethoxyubiquinol 3-hydroxylase: BMASAVP1_A0482.
9) 3-Demethylubiquinol <=> Ubiquinol. S-Adenosyl-L-methionine + 3-Demethylubiquinol <=> S-Adenosyl-L-homocysteine + Ubiquinol (R12657, EC 2.1.1.64). Catalysed by 2-polyprenyl-6-hydroxyphenyl methylase / 3-demethylubiquinone-9 3-methyltransferase: ubiG.

Ubiquinone biosynthesis, O2-independent, prokaryotes, chorismate (+ polyprenyl-PP) => ubiquinol (module M00989, complete in this genome)
1) Chorismate <=> 4-Hydroxybenzoate. Reaction R01302 (BMASAVP1_1583, BMASAVP1_A1006), as in step 1 of module M00117.
2) 4-Hydroxybenzoate + all-trans-Polyprenyl diphosphate <=> 4-Hydroxy-3-polyprenylbenzoate. Reaction R05000 (ubiA), as in step 2 of module M00117.
3) 4-Hydroxy-3-polyprenylbenzoate <=> 2-Polyprenylphenol. Reaction R04985 (ubiD, ubiX), as in step 3 of module M00117.
4) 2-Polyprenylphenol <=> 2-Polyprenyl-6-hydroxyphenol. 2-Polyprenylphenol + Prephenate + Acceptor <=> 2-Polyprenyl-6-hydroxyphenol + Phenylpyruvate + CO2 + Reduced acceptor (R13439, EC 1.97.1.15). Catalysed by 2-(all-trans-polyprenyl)phenol 6-hydroxylase (prephenate) UbiU: BMASAVP1_A2389; 2-(all-trans-polyprenyl)phenol 6-hydroxylase (prephenate) UbiV: BMASAVP1_A2388.
5) 2-Polyprenyl-6-hydroxyphenol <=> 2-Polyprenyl-6-methoxyphenol. Reaction R08769 (ubiG), as in step 5 of module M00117.
6) 2-Polyprenyl-6-methoxyphenol <=> 2-Methoxy-6-all-trans-polyprenyl-1,4-benzoquinol. 2-Polyprenyl-6-methoxyphenol + Prephenate + Acceptor <=> 2-Methoxy-6-all-trans-polyprenyl-1,4-benzoquinol + Phenylpyruvate + CO2 + Reduced acceptor (R13440, EC 1.97.1.15). Catalysed by 2-(all-trans-polyprenyl)phenol 6-hydroxylase (prephenate) UbiU: BMASAVP1_A2389; 2-(all-trans-polyprenyl)phenol 6-hydroxylase (prephenate) UbiV: BMASAVP1_A2388.
7) 2-Methoxy-6-all-trans-polyprenyl-1,4-benzoquinol <=> 5-Methoxy-2-methyl-3-(all-trans-polyprenyl)benzene-1,4-diol. Reaction R09737 (ubiE), as in step 7 of module M00117.
8) 5-Methoxy-2-methyl-3-(all-trans-polyprenyl)benzene-1,4-diol <=> 3-Demethylubiquinol. 5-Methoxy-2-methyl-3-(all-trans-polyprenyl)benzene-1,4-diol + Prephenate + Acceptor <=> 3-Demethylubiquinol + Phenylpyruvate + CO2 + Reduced acceptor (R13441, EC 1.97.1.15). Catalysed by 2-(all-trans-polyprenyl)phenol 6-hydroxylase (prephenate) UbiU: BMASAVP1_A2389; 2-(all-trans-polyprenyl)phenol 6-hydroxylase (prephenate) UbiV: BMASAVP1_A2388.
9) 3-Demethylubiquinol <=> Ubiquinol. Reaction R12657 (ubiG), as in step 9 of module M00117.

Shikimate pathway, phosphoenolpyruvate + erythrose-4P => chorismate (module M00022, complete in this genome)
1) Phosphoenolpyruvate + D-Erythrose 4-phosphate <=> 2-Dehydro-3-deoxy-D-arabino-heptonate 7-phosphate. Phosphoenolpyruvate + D-Erythrose 4-phosphate + H2O <=> 2-Dehydro-3-deoxy-D-arabino-heptonate 7-phosphate + Orthophosphate (R01826, EC 2.5.1.54). Catalysed by 3-deoxy-7-phosphoheptulonate synthase: BMASAVP1_0386, aroG (BMASAVP1_A0486).
2) 2-Dehydro-3-deoxy-D-arabino-heptonate 7-phosphate <=> 3-Dehydroquinate. 2-Dehydro-3-deoxy-D-arabino-heptonate 7-phosphate <=> 3-Dehydroquinate + Orthophosphate (R03083, EC 4.2.3.4). Catalysed by 3-dehydroquinate synthase: aroB (BMASAVP1_A3207).
3) 3-Dehydroquinate <=> 3-Dehydroshikimate. 3-Dehydroquinate <=> 3-Dehydroshikimate + H2O (R03084, EC 4.2.1.10). Catalysed by 3-dehydroquinate dehydratase II: aroQ-2 (BMASAVP1_1753), aroQ-1 (BMASAVP1_A0421).
4) 3-Dehydroshikimate <=> Shikimate. Shikimate + NADP+ <=> 3-Dehydroshikimate + NADPH + H+ (R02413, EC 1.1.1.25). Catalysed by shikimate dehydrogenase: aroE (BMASAVP1_A0414).
5) Shikimate <=> Shikimate 3-phosphate. ATP + Shikimate <=> ADP + Shikimate 3-phosphate (R02412, EC 2.7.1.71). Catalysed by shikimate kinase: aroK (BMASAVP1_A3206).
6) Shikimate 3-phosphate <=> 5-O-(1-Carboxyvinyl)-3-phosphoshikimate. Phosphoenolpyruvate + Shikimate 3-phosphate <=> Orthophosphate + 5-O-(1-Carboxyvinyl)-3-phosphoshikimate (R03460, EC 2.5.1.19). Catalysed by 3-phosphoshikimate 1-carboxyvinyltransferase: BMASAVP1_A2574, BMASAVP1_A2710, aroA (BMASAVP1_A2711).
7) 5-O-(1-Carboxyvinyl)-3-phosphoshikimate <=> Chorismate. 5-O-(1-Carboxyvinyl)-3-phosphoshikimate <=> Chorismate + Orthophosphate (R01714, EC 4.2.3.5). Catalysed by chorismate synthase: aroC (BMASAVP1_A1481).

Tryptophan biosynthesis, chorismate => tryptophan (module M00023, complete in this genome)
1) Chorismate <=> Anthranilate. Chorismate + Ammonia <=> Anthranilate + Pyruvate + H2O (R00985, EC 4.1.3.27). Catalysed by anthranilate synthase component I: trpE (BMASAVP1_0644); anthranilate synthase component II: trpG (BMASAVP1_0645). Alternatively: Chorismate + L-Glutamine <=> Anthranilate + Pyruvate + L-Glutamate (R00986, EC 4.1.3.27). Catalysed by anthranilate synthase component I: trpE; anthranilate synthase component II: trpG.
2) Anthranilate <=> N-(5-Phospho-D-ribosyl)anthranilate. N-(5-Phospho-D-ribosyl)anthranilate + Diphosphate <=> Anthranilate + 5-Phospho-alpha-D-ribose 1-diphosphate (R01073, EC 2.4.2.18). Catalysed by anthranilate phosphoribosyltransferase: trpD (BMASAVP1_0646).
3) N-(5-Phospho-D-ribosyl)anthranilate <=> 1-(2-Carboxyphenylamino)-1-deoxy-D-ribulose 5-phosphate (R03509, EC 5.3.1.24). Catalysed by phosphoribosylanthranilate isomerase: trpF (BMASAVP1_1648).
4) 1-(2-Carboxyphenylamino)-1-deoxy-D-ribulose 5-phosphate <=> Indoleglycerol phosphate. 1-(2-Carboxyphenylamino)-1-deoxy-D-ribulose 5-phosphate <=> Indoleglycerol phosphate + CO2 + H2O (R03508, EC 4.1.1.48). Catalysed by indole-3-glycerol phosphate synthase: trpC (BMASAVP1_0647).
5) Indoleglycerol phosphate <=> L-Tryptophan. L-Serine + Indoleglycerol phosphate <=> L-Tryptophan + D-Glyceraldehyde 3-phosphate + H2O (R02722, EC 4.2.1.20). Catalysed by tryptophan synthase alpha chain: trpA (BMASAVP1_1651); tryptophan synthase beta chain: trpB (BMASAVP1_1649).

Glyoxylate cycle (module M00012, complete in this genome)
1) Acetyl-CoA + Oxaloacetate <=> Citrate. Citrate + CoA <=> Acetyl-CoA + H2O + Oxaloacetate (R00351, EC 2.3.3.1, 2.3.3.5). Catalysed by citrate synthase: gltA (BMASAVP1_1626), BMASAVP1_A0555; 2-methylcitrate synthase: BMASAVP1_0878.
2) Citrate <=> cis-Aconitate. Citrate <=> cis-Aconitate + H2O (R01325, EC 4.2.1.3). Catalysed by aconitate hydratase: acnA (BMASAVP1_1615).
3) cis-Aconitate <=> Isocitrate. Isocitrate <=> cis-Aconitate + H2O (R01900, EC 4.2.1.3). Catalysed by aconitate hydratase: acnA.
4) Isocitrate <=> Glyoxylate. Isocitrate <=> Succinate + Glyoxylate (R00479, EC 4.1.3.1). Catalysed by isocitrate/methylisocitrate lyase: aceA (BMASAVP1_A2088).
5) Acetyl-CoA + Glyoxylate <=> (S)-Malate. (S)-Malate + CoA <=> Acetyl-CoA + H2O + Glyoxylate (R00472, EC 2.3.3.9). Catalysed by malate synthase: aceB (BMASAVP1_A2092).
6) (S)-Malate <=> Oxaloacetate. (S)-Malate + NAD+ <=> Oxaloacetate + NADH + H+ (R00342, EC 1.1.1.37). Catalysed by malate dehydrogenase: mdh (BMASAVP1_1619).

Threonine biosynthesis, aspartate => homoserine => threonine (module M00018, complete in this genome)
1) L-Aspartate <=> 4-Phospho-L-aspartate. ATP + L-Aspartate <=> ADP + 4-Phospho-L-aspartate (R00480, EC 2.7.2.4). Catalysed by aspartate kinase: BMASAVP1_A2154.
2) 4-Phospho-L-aspartate <=> L-Aspartate 4-semialdehyde. L-Aspartate 4-semialdehyde + Orthophosphate + NADP+ <=> 4-Phospho-L-aspartate + NADPH + H+ (R02291, EC 1.2.1.11). Catalysed by aspartate-semialdehyde dehydrogenase: asd (BMASAVP1_1645).
3) L-Aspartate 4-semialdehyde <=> L-Homoserine. L-Homoserine + NAD+ <=> L-Aspartate 4-semialdehyde + NADH + H+ (R01773, EC 1.1.1.3). Catalysed by homoserine dehydrogenase: hom (BMASAVP1_A1875). Alternatively: L-Homoserine + NADP+ <=> L-Aspartate 4-semialdehyde + NADPH + H+ (R01775, EC 1.1.1.3). Catalysed by homoserine dehydrogenase: hom.
4) L-Homoserine <=> O-Phospho-L-homoserine. ATP + L-Homoserine <=> ADP + O-Phospho-L-homoserine (R01771, EC 2.7.1.39). Catalysed by homoserine kinase type II: thrB (BMASAVP1_1486).
5) O-Phospho-L-homoserine <=> L-Threonine. O-Phospho-L-homoserine + H2O <=> L-Threonine + Orthophosphate (R01466, EC 4.2.3.1). Catalysed by threonine synthase: thrC (BMASAVP1_A1874).

Pantothenate biosynthesis, valine/L-aspartate => pantothenate (module M00119, complete in this genome)
1) L-Valine <=> 3-Methyl-2-oxobutanoic acid. Reaction R01214 (ilvE), as in step 5 of module M00019.
2) 3-Methyl-2-oxobutanoic acid <=> 2-Dehydropantoate. 5,10-Methylenetetrahydrofolate + 3-Methyl-2-oxobutanoic acid + H2O <=> Tetrahydrofolate + 2-Dehydropantoate (R01226, EC 2.1.2.11). Catalysed by 3-methyl-2-oxobutanoate hydroxymethyltransferase: panB (BMASAVP1_A0504).
3) 2-Dehydropantoate <=> (R)-Pantoate. (R)-Pantoate + NADP+ <=> 2-Dehydropantoate + NADPH + H+ (R02472, EC 1.1.1.169). Catalysed by 2-dehydropantoate 2-reductase: panE-3 (BMASAVP1_A0561), panE-1 (BMASAVP1_A0647), panE-2 (BMASAVP1_A1964).
4) New starting compound: L-Aspartate <=> beta-Alanine. L-Aspartate <=> beta-Alanine + CO2 (R00489, EC 4.1.1.11). Catalysed by aspartate 1-decarboxylase: panD (BMASAVP1_A2313).
5) (R)-Pantoate + beta-Alanine <=> Pantothenate. ATP + (R)-Pantoate + beta-Alanine <=> AMP + Diphosphate + Pantothenate (R02473, EC 6.3.2.1). Catalysed by pantoate--beta-alanine ligase: panC (BMASAVP1_A2312).

Leucine biosynthesis, 2-oxoisovalerate => 2-oxoisocaproate (module M00432, complete in this genome)
1) 3-Methyl-2-oxobutanoic acid + Acetyl-CoA <=> alpha-Isopropylmalate. alpha-Isopropylmalate + CoA <=> Acetyl-CoA + 3-Methyl-2-oxobutanoic acid + H2O (R01213, EC 2.3.3.13). Catalysed by 2-isopropylmalate synthase: leuA-1 (BMASAVP1_A0104), leuA-2 (BMASAVP1_A1118).
2) alpha-Isopropylmalate <=> (2R,3S)-3-Isopropylmalate. alpha-Isopropylmalate <=> 2-Isopropylmaleate + H2O (R03968, EC 4.2.1.33). Catalysed by 3-isopropylmalate/(R)-2-methylmalate dehydratase large subunit: leuC (BMASAVP1_1641); 3-isopropylmalate/(R)-2-methylmalate dehydratase small subunit: leuD (BMASAVP1_1642). Then: (2R,3S)-3-Isopropylmalate <=> 2-Isopropylmaleate + H2O (R04001, EC 4.2.1.33). Catalysed by 3-isopropylmalate/(R)-2-methylmalate dehydratase large subunit: leuC; 3-isopropylmalate/(R)-2-methylmalate dehydratase small subunit: leuD.
3) (2R,3S)-3-Isopropylmalate => 4-Methyl-2-oxopentanoate. (2R,3S)-3-Isopropylmalate + NAD+ <=> (2S)-2-Isopropyl-3-oxosuccinate + NADH + H+ (R04426, EC 1.1.1.85). Catalysed by 3-isopropylmalate dehydrogenase: leuB (BMASAVP1_1643). Then: 4-Methyl-2-oxopentanoate + CO2 <=> (2S)-2-Isopropyl-3-oxosuccinate (R01652). Non-enzymatic.

dTDP-L-Rha biosynthesis, Glc-1P => dTDP-L-Rha (module M00793, complete in this genome)
1) D-Glucose 1-phosphate <=> dTDP-glucose. dTTP + D-Glucose 1-phosphate <=> Diphosphate + dTDP-glucose (R02328, EC 2.7.7.24). Catalysed by glucose-1-phosphate thymidylyltransferase: rfbA (BMASAVP1_A0924).
2) dTDP-glucose <=> dTDP-4-oxo-6-deoxy-D-glucose. dTDP-glucose <=> dTDP-4-oxo-6-deoxy-D-glucose + H2O (R06513, EC 4.2.1.46). Catalysed by dTDP-glucose 4,6-dehydratase: rfbB (BMASAVP1_A0923).
3) dTDP-4-oxo-6-deoxy-D-glucose <=> dTDP-4-dehydro-beta-L-rhamnose (R06514, EC 5.1.3.13). Catalysed by dTDP-4-dehydrorhamnose 3,5-epimerase: rfbC (BMASAVP1_A0925).
4) dTDP-4-dehydro-beta-L-rhamnose <=> dTDP-L-rhamnose. dTDP-L-rhamnose + NADP+ <=> dTDP-4-dehydro-beta-L-rhamnose + NADPH + H+ (R02777, EC 1.1.1.133). Catalysed by dTDP-4-dehydrorhamnose reductase: rfbD (BMASAVP1_A0926).

Phenylalanine biosynthesis, chorismate => phenylpyruvate => phenylalanine (module M00024, complete in this genome)
1) Chorismate <=> Prephenate (R01715, EC 5.4.99.5). Catalysed by chorismate mutase: aroQ (BMASAVP1_A2635); chorismate mutase / prephenate dehydratase: pheA (BMASAVP1_A2575).
2) Prephenate <=> Phenylpyruvate. Prephenate <=> Phenylpyruvate + H2O + CO2 (R01373, EC 4.2.1.51, 4.2.1.91). Catalysed by cyclohexadienyl dehydratase: pheC (BMASAVP1_A3350); chorismate mutase / prephenate dehydratase: pheA.
3) Phenylpyruvate <=> L-Phenylalanine. L-Phenylalanine + 2-Oxoglutarate <=> Phenylpyruvate + L-Glutamate (R00694, EC 2.6.1.57, 2.6.1.9). Catalysed by histidinol-phosphate aminotransferase: hisC-2, BMASAVP1_A1561, hisC-1; aromatic-amino-acid transaminase: tyrB-2 (BMASAVP1_1738).

Riboflavin biosynthesis, plants and bacteria, GTP => riboflavin/FMN/FAD (module M00125, partly present)
1) GTP <=> 2,5-Diamino-6-(5-phospho-D-ribosylamino)pyrimidin-4(3H)-one. GTP + 4 H2O <=> Formate + 2,5-Diamino-6-(5-phospho-D-ribosylamino)pyrimidin-4(3H)-one + 2 Orthophosphate (R00425, EC 3.5.4.25). Catalysed by GTP cyclohydrolase II: toxB (BMASAVP1_0035), ribA (BMASAVP1_0332); 3,4-dihydroxy 2-butanone 4-phosphate synthase / GTP cyclohydrolase II: ribBA (BMASAVP1_A0764).
2) 2,5-Diamino-6-(5-phospho-D-ribosylamino)pyrimidin-4(3H)-one <=> 5-Amino-6-(5'-phosphoribosylamino)uracil. 2,5-Diamino-6-(5-phospho-D-ribosylamino)pyrimidin-4(3H)-one + H2O <=> 5-Amino-6-(5'-phosphoribosylamino)uracil + Ammonia (R03459, EC 3.5.4.26). Catalysed by diaminohydroxyphosphoribosylaminopyrimidine deaminase / 5-amino-6-(5-phosphoribosylamino)uracil reductase: ribD (BMASAVP1_A0767).
3) 5-Amino-6-(5'-phosphoribosylamino)uracil <=> 5-Amino-6-(5'-phospho-D-ribitylamino)uracil. 5-Amino-6-(5'-phospho-D-ribitylamino)uracil + NADP+ <=> 5-Amino-6-(5'-phosphoribosylamino)uracil + NADPH + H+ (R03458, EC 1.1.1.193). Catalysed by diaminohydroxyphosphoribosylaminopyrimidine deaminase / 5-amino-6-(5-phosphoribosylamino)uracil reductase: ribD.
4) 5-Amino-6-(5'-phospho-D-ribitylamino)uracil <=> 5-Amino-6-(1-D-ribitylamino)uracil. Reaction R07280. No gene is listed for this step.
5) New starting compound: D-Ribulose 5-phosphate <=> L-3,4-Dihydroxybutan-2-one 4-phosphate. D-Ribulose 5-phosphate <=> L-3,4-Dihydroxybutan-2-one 4-phosphate + Formate (R07281, EC 4.1.99.12). Catalysed by 3,4-dihydroxy 2-butanone 4-phosphate synthase: ribB (BMASAVP1_A2716); 3,4-dihydroxy 2-butanone 4-phosphate synthase / GTP cyclohydrolase II: ribBA.
6) 5-Amino-6-(1-D-ribitylamino)uracil + L-3,4-Dihydroxybutan-2-one 4-phosphate <=> 6,7-Dimethyl-8-(D-ribityl)lumazine. 5-Amino-6-(1-D-ribitylamino)uracil + L-3,4-Dihydroxybutan-2-one 4-phosphate <=> 6,7-Dimethyl-8-(D-ribityl)lumazine + 2 H2O + Orthophosphate (R04457, EC 2.5.1.78). Catalysed by 6,7-dimethyl-8-ribityllumazine synthase: ribH (BMASAVP1_A0763).
7) 6,7-Dimethyl-8-(D-ribityl)lumazine <=> Riboflavin. 2 6,7-Dimethyl-8-(D-ribityl)lumazine <=> Riboflavin + 5-Amino-6-(1-D-ribitylamino)uracil (R00066, EC 2.5.1.9). Catalysed by riboflavin synthase: ribE (BMASAVP1_A0766).
8) Riboflavin <=> FMN. ATP + Riboflavin <=> ADP + FMN (R00549, EC 2.7.1.26). Catalysed by riboflavin kinase / FMN adenylyltransferase: ribF (BMASAVP1_A2657).
9) FMN <=> FAD. ATP + FMN <=> Diphosphate + FAD (R00161, EC 2.7.7.2). Catalysed by riboflavin kinase / FMN adenylyltransferase: ribF.

C5 isoprenoid biosynthesis, non-mevalonate pathway (module M00096, partly present)
1) D-Glyceraldehyde 3-phosphate + Pyruvate <=> 1-Deoxy-D-xylulose 5-phosphate. Pyruvate + D-Glyceraldehyde 3-phosphate <=> 1-Deoxy-D-xylulose 5-phosphate + CO2 (R05636, EC 2.2.1.7). Catalysed by 1-deoxy-D-xylulose-5-phosphate synthase: dxs (BMASAVP1_1512).
2) 1-Deoxy-D-xylulose 5-phosphate <=> 2-C-Methyl-D-erythritol 4-phosphate. 2-C-Methyl-D-erythritol 4-phosphate + NADP+ <=> 1-Deoxy-D-xylulose 5-phosphate + NADPH + H+ (R05688, EC 1.1.1.267). Catalysed by 1-deoxy-D-xylulose-5-phosphate reductoisomerase: dxr (BMASAVP1_A2050).
3) 2-C-Methyl-D-erythritol 4-phosphate <=> 4-(Cytidine 5'-diphospho)-2-C-methyl-D-erythritol. 2-C-Methyl-D-erythritol 4-phosphate + CTP <=> 4-(Cytidine 5'-diphospho)-2-C-methyl-D-erythritol + Diphosphate (R05633, EC 2.7.7.60). Catalysed by 2-C-methyl-D-erythritol 4-phosphate cytidylyltransferase: ispD (BMASAVP1_A1987).
4) 4-(Cytidine 5'-diphospho)-2-C-methyl-D-erythritol <=> 2-Phospho-4-(cytidine 5'-diphospho)-2-C-methyl-D-erythritol. 4-(Cytidine 5'-diphospho)-2-C-methyl-D-erythritol + ATP <=> 2-Phospho-4-(cytidine 5'-diphospho)-2-C-methyl-D-erythritol + ADP (R05634, EC 2.7.1.148). Catalysed by 4-diphosphocytidyl-2-C-methyl-D-erythritol kinase: ispE (BMASAVP1_A0086).
5) 2-Phospho-4-(cytidine 5'-diphospho)-2-C-methyl-D-erythritol <=> 2-C-Methyl-D-erythritol 2,4-cyclodiphosphate. 2-Phospho-4-(cytidine 5'-diphospho)-2-C-methyl-D-erythritol <=> 2-C-Methyl-D-erythritol 2,4-cyclodiphosphate + CMP (R05637, EC 4.6.1.12). Catalysed by 2-C-methyl-D-erythritol 2,4-cyclodiphosphate synthase: ispF (BMASAVP1_A1986).
6) 2-C-Methyl-D-erythritol 2,4-cyclodiphosphate <=> 1-Hydroxy-2-methyl-2-butenyl 4-diphosphate. 2-C-Methyl-D-erythritol 2,4-cyclodiphosphate + 2 Reduced ferredoxin <=> 1-Hydroxy-2-methyl-2-butenyl 4-diphosphate + H2O + 2 Oxidized ferredoxin (R08689, EC 1.17.7.1). Catalysed by (E)-4-hydroxy-3-methylbut-2-enyl-diphosphate synthase: ispG (BMASAVP1_A1835). Alternatively: 1-Hydroxy-2-methyl-2-butenyl 4-diphosphate + H2O + Oxidized flavodoxin <=> 2-C-Methyl-D-erythritol 2,4-cyclodiphosphate + Reduced flavodoxin (R10859, EC 1.17.7.3). Catalysed by (E)-4-hydroxy-3-methylbut-2-enyl-diphosphate synthase: ispG.
7) 1-Hydroxy-2-methyl-2-butenyl 4-diphosphate <=> Isopentenyl diphosphate. 1-Hydroxy-2-methyl-2-butenyl 4-diphosphate + 2 Reduced ferredoxin + 2 H+ <=> Isopentenyl diphosphate + 2 Oxidized ferredoxin + H2O (R05884, EC 1.17.7.4). Catalysed by 4-hydroxy-3-methylbut-2-en-1-yl diphosphate reductase: ispH-1 (BMASAVP1_0980), ispH-2 (BMASAVP1_A2644).
8) Isopentenyl diphosphate <=> Dimethylallyl diphosphate. Reaction R01123. No gene is listed for this step.

Lysine biosynthesis, DAP aminotransferase pathway, aspartate => lysine (module M00527, partly present)
1) L-Aspartate <=> 4-Phospho-L-aspartate. Reaction R00480 (BMASAVP1_A2154), as in step 1 of module M00018.
2) 4-Phospho-L-aspartate <=> L-Aspartate 4-semialdehyde. Reaction R02291 (asd), as in step 2 of module M00018.
3) L-Aspartate 4-semialdehyde <=> (2S,4S)-4-Hydroxy-2,3,4,5-tetrahydrodipicolinate. L-Aspartate 4-semialdehyde + Pyruvate <=> (2S,4S)-4-Hydroxy-2,3,4,5-tetrahydrodipicolinate + H2O (R10147, EC 4.3.3.7). Catalysed by 4-hydroxy-tetrahydrodipicolinate synthase: BMASAVP1_A0956, dapA (BMASAVP1_A2180).
4) (2S,4S)-4-Hydroxy-2,3,4,5-tetrahydrodipicolinate <=> 2,3,4,5-Tetrahydrodipicolinate. 2,3,4,5-Tetrahydrodipicolinate + NAD+ + H2O <=> (2S,4S)-4-Hydroxy-2,3,4,5-tetrahydrodipicolinate + NADH + H+ (R04198, EC 1.17.1.8). Catalysed by 4-hydroxy-tetrahydrodipicolinate reductase: dapB (BMASAVP1_A0373). Alternatively: 2,3,4,5-Tetrahydrodipicolinate + NADP+ + H2O <=> (2S,4S)-4-Hydroxy-2,3,4,5-tetrahydrodipicolinate + NADPH + H+ (R04199, EC 1.17.1.8). Catalysed by 4-hydroxy-tetrahydrodipicolinate reductase: dapB.
